Cardiolipin Biosynthesis CL(18:1(9Z)/18:1(11Z)/20:4(5Z,8Z,11Z,14Z)/22:6(4Z,7Z,10Z,13Z,16Z,19Z)) (SMP0094480, PW095501)

Organism: Rattus norvegicus
Category: Metabolic

Reactions and transport:
1. NADH + Dihydroxyacetone phosphate + Hydrogen Ion => NAD + Glycerol 3-phosphate; enzyme: Glycerol-3-phosphate dehydrogenase [NAD(+)], cytoplasmic (Gpd1l)
2. Oleoyl-CoA + Glycerol 3-phosphate => Coenzyme A + LPA(18:1(9Z)/0:0); enzyme: Glycerol-3-phosphate acyltransferase 2, mitochondrial (Gpat2)
3. LPA(18:1(9Z)/0:0) + cis-Vaccenoyl-CoA => Coenzyme A + PA(18:1(9Z)/18:1(11Z)); enzyme: 1-acylglycerol-3-phosphate O-acyltransferase 1
4. Transport: PA(18:1(9Z)/18:1(11Z)) [Mitochondrial Outer Membrane] => PA(18:1(9Z)/18:1(11Z)) [Mitochondrial Inner Membrane]
5. Cytidine triphosphate + PA(18:1(9Z)/18:1(11Z)) => CDP-DG(18:1(9Z)/18:1(11Z)) + Pyrophosphate; enzyme: Phosphatidate cytidylyltransferase (Cds2); EC 2.7.7.41
6. CDP-DG(18:1(9Z)/18:1(11Z)) + Glycerol 3-phosphate => Cytidine monophosphate + PGP(18:1(9Z)/18:1(11Z)); enzyme: CDP-diacylglycerol--glycerol-3-phosphate 3-phosphatidyltransferase (Pgs1); EC 2.7.8.5
7. Water + PGP(18:1(9Z)/18:1(11Z)) => PG(18:1(9Z)/18:1(11Z)) + Phosphate; enzyme: Phosphatidylglycerophosphatase and protein-tyrosine phosphatase 1 (Ptpmt1)
8. CDP-DG(20:4(5Z,8Z,11Z,14Z)/22:6(4Z,7Z,10Z,13Z,16Z,19Z)) + PG(18:1(9Z)/18:1(11Z)) => Cytidine monophosphate + CL(18:1(9Z)/18:1(11Z)/20:4(5Z,8Z,11Z,14Z)/22:6(4Z,7Z,10Z,13Z,16Z,19Z)); enzyme: Cardiolipin synthase (CMP-forming) (Crls1)

Linked pathways:
Glycolysis via Dihydroxyacetone phosphate

Proteins:
Phosphatidate cytidylyltransferase (Cds2, G3V8W2); Phosphatidylglycerophosphatase and protein-tyrosine phosphatase 1 (Ptpmt1, G3V7B6); CDP-diacylglycerol--glycerol-3-phosphate 3-phosphatidyltransferase (Pgs1, D4A5W8); Cardiolipin synthase (CMP-forming) (Crls1, Q5U2V5); Glycerol-3-phosphate dehydrogenase [NAD(+)] (Gpd1l, D3ZAP9); Glycerol-3-phosphate acyltransferase 2, mitochondrial (Gpat2, D3ZI76); 1-acylglycerol-3-phosphate O-acyltransferase 1

Metabolites:
CDP-DG(18:1(9Z)/18:1(11Z)); CDP-DG(20:4(5Z,8Z,11Z,14Z)/22:6(4Z,7Z,10Z,13Z,16Z,19Z)); CL(18:1(9Z)/18:1(11Z)/20:4(5Z,8Z,11Z,14Z)/22:6(4Z,7Z,10Z,13Z,16Z,19Z)); Coenzyme A; Cytidine monophosphate; Cytidine triphosphate; Dihydroxyacetone phosphate; Glycerol 3-phosphate; Hydrogen Ion; LPA(18:1(9Z)/0:0); NAD; NADH; Oleoyl-CoA; PA(18:1(9Z)/18:1(11Z)); PG(18:1(9Z)/18:1(11Z)); PGP(18:1(9Z)/18:1(11Z)); Phosphate; Pyrophosphate; Water; cis-Vaccenoyl-CoA

Summary:
Cardiolipin (CL) is an important component of the inner mitochondrial membrane where it constitutes about 20% of the total lipid composition. It is essential for the optimal function of numerous enzymes that are involved in mitochondrial energy metabolism (Wikipedia). Cardiolipin biosynthesis occurs mainly in the mitochondria, but there also exists an alternative synthesis route for CDP-diacylglycerol that takes place in the endoplasmic reticulum. This second route may supplement this pathway. All membrane-localized enzymes are coloured dark green in the image. First, dihydroxyacetone phosphate (or glycerone phosphate) from glycolysis is used by the cytosolic enzyme glycerol-3-phosphate dehydrogenase [NAD(+)] to synthesize sn-glycerol 3-phosphate. Second, the mitochondrial outer membrane enzyme glycerol-3-phosphate acyltransferase esterifies an acyl-group to the sn-1 position of sn-glycerol 3-phosphate to form 1-acyl-sn-glycerol 3-phosphate (lysophosphatidic acid or LPA). Third, the enzyme 1-acyl-sn-glycerol-3-phosphate acyltransferase converts LPA into phosphatidic acid (PA or 1,2-diacyl-sn-glycerol 3-phosphate) by esterifying an acyl-group to the sn-2 position of the glycerol backbone. PA is then transferred to the inner mitochondrial membrane to continue cardiolipin synthesis. Fourth, magnesium-dependent phosphatidate cytidylyltransferase catalyzes the conversion of PA into CDP-diacylglycerol. Fifth, CDP-diacylglycerol--glycerol-3-phosphate 3-phosphatidyltransferase synthesizes phosphatidylglycerophosphate (PGP). Sixth, phosphatidylglycerophosphatase and protein-tyrosine phosphatase dephosphorylates PGP to form phosphatidylglycerol (PG). Last, cardiolipin synthase catalyzes the synthesis of cardiolipin by transferring a phosphatidyl group from a second CDP-diacylglycerol to PG. It requires a divalent metal cation cofactor.